One subsystem of MDAMB_231 (SysBioChalmers/EnzymeConstrained_humanModels), a genome-scale metabolic model of Homo sapiens: 29 reactions and 28 genes.

reaction | equation | compartment | EC | gene rule | PMID
HMR_6426 | alpha-tocotrienol + H+ + NADPH + O2 → 13-hydroxy-alpha-tocotrienol + H2O + NADP+ | cytosol | 1.14.13.30 | CYP4F11 | 11997390, 10191290, 12368403
HMR_6428 | 13-hydroxy-alpha-tocotrienol + NADPH + O2 → 13-carboxy-alpha-tocotrienol + H+ + H2O + NADP+ | cytosol | 1.14.13.30 | CYP4F11 | 10191290, 11997390, 12368403
HMR_6432 | 13-carboxy-alpha-tocotrienol + ATP + CoA + 3 H+ + H2O + NAD+ + O2 → 11-carboxy-alpha-tocotrienol + AMP + H2O2 + NADH + PPi + propanoyl-CoA | mitochondria | 1.1.1.35, 1.3.3.6, 2.3.1.154, 2.3.1.16, 3.1.2.2, 4.2.1.17, 5.1.99.4, 6.2.1.- | ACAA1 or HSD17B10 or HADHA or ACOX3 or ACOT7 or ACOT8 or ACOT2 or ECHS1 or SLC27A1 or HSD17B4 or HADHB or HADH or SLC27A3 or AASDH or ACOX1 or ACSF2 or SLC27A4 or ACAA2 or ACSF3 or ACOT4 or AMACR | -
HMR_6433 | 11-carboxy-alpha-tocotrienol + ATP + CoA + H+ + H2O + NAD+ + O2 → 9-carboxy-alpha-tocotrienol + acetyl-CoA + AMP + H2O2 + NADH + PPi | mitochondria | 1.1.1.35, 1.3.1.34, 1.3.3.6, 2.3.1.16, 3.1.2.2, 3.1.2.27, 4.2.1.17, 5.1.99.4, 5.3.3.8, 6.2.1.- | ACAA1 or HSD17B10 or HADHA or ACOX3 or ACOT7 or ACOT8 or DECR1 or ACOT2 or ECHS1 or SLC27A1 or HSD17B4 or HADHB or HADH or SLC27A3 or AASDH or ACOX1 or ACSF2 or SLC27A4 or ACAA2 or ECI1 or ACSF3 or ACOT4 or ECI2 or AMACR or DECR2 | -
HMR_6434 | 9-carboxy-alpha-tocotrienol + ATP + CoA + 3 H+ + H2O + NAD+ + O2 → 7-carboxy-alpha-tocotrienol + AMP + H2O2 + NADH + PPi + propanoyl-CoA | mitochondria | - | - | -
HMR_6435 | 7-carboxy-alpha-tocotrienol + ATP + CoA + 3 H+ + H2O + NAD+ + O2 → 5-carboxy-alpha-chromanol + acetyl-CoA + AMP + H2O2 + NADH + PPi | mitochondria | 1.1.1.35, 1.3.1.34, 1.3.3.6, 2.3.1.16, 3.1.2.2, 3.1.2.27, 4.2.1.17, 5.1.99.4, 5.3.3.8, 6.2.1.- | ACAA1 or HSD17B10 or HADHA or ACOX3 or ACOT7 or ACOT8 or DECR1 or ACOT2 or ECHS1 or SLC27A1 or HSD17B4 or HADHB or HADH or SLC27A3 or AASDH or ACOX1 or ACSF2 or SLC27A4 or ACAA2 or ECI1 or ACSF3 or ACOT4 or ECI2 or AMACR or DECR2 | -
HMR_6436 | 5-carboxy-alpha-chromanol + ATP + CoA + H+ + H2O + NAD+ + O2 → 3-carboxy-alpha-chromanol + AMP + H2O2 + NADH + PPi + propanoyl-CoA | mitochondria | 1.1.1.35, 1.3.3.6, 2.3.1.154, 2.3.1.16, 3.1.2.2, 4.2.1.17, 5.1.99.4, 6.2.1.- | ACAA1 or HSD17B10 or HADHA or ACOX3 or ACOT7 or ACOT8 or ACOT2 or ECHS1 or SLC27A1 or HSD17B4 or HADHB or HADH or SLC27A3 or AASDH or ACOX1 or ACSF2 or SLC27A4 or ACAA2 or ACSF3 or ACOT4 or AMACR | -
HMR_6441 | gamma-tocotrienol + H+ + NADPH + O2 → 13-hydroxy-gamma-tocotrienol + H2O + NADP+ | cytosol | 1.14.13.30 | CYP4F11 | 11997390, 10191290, 12368403
HMR_6443 | 13-hydroxy-gamma-tocotrienol + NADPH + O2 → 13-carboxy-gamma-tocotrienol + H+ + H2O + NADP+ | cytosol | 1.14.13.30 | CYP4F11 | 11997390, 10191290, 12368403
HMR_6447 | 13-carboxy-gamma-tocotrienol + ATP + CoA + 3 H+ + H2O + NAD+ + O2 → 11-carboxy-gamma-tocotrienol + AMP + H2O2 + NADH + PPi + propanoyl-CoA | mitochondria | - | - | -
HMR_6448 | 11-carboxy-gamma-tocotrienol + ATP + CoA + H+ + H2O + NAD+ + O2 → 9-carboxy-gamma-tocotrienol + acetyl-CoA + AMP + H2O2 + NADH + PPi | mitochondria | 1.1.1.35, 1.3.1.34, 1.3.3.6, 2.3.1.16, 3.1.2.2, 3.1.2.27, 4.2.1.17, 5.1.99.4, 5.3.3.8, 6.2.1.- | ACAA1 or HSD17B10 or HADHA or ACOX3 or ACOT7 or ACOT8 or DECR1 or ACOT2 or ECHS1 or SLC27A1 or HSD17B4 or HADHB or HADH or SLC27A3 or AASDH or ACOX1 or ACSF2 or SLC27A4 or ACAA2 or ECI1 or ACSF3 or ACOT4 or ECI2 or AMACR or DECR2 | -
HMR_6450 | 9-carboxy-gamma-tocotrienol + ATP + CoA + 3 H+ + H2O + NAD+ + O2 → 7-carboxy-gamma-tocotrienol + AMP + H2O2 + NADH + PPi + propanoyl-CoA | mitochondria | 1.1.1.35, 1.3.3.6, 2.3.1.154, 2.3.1.16, 3.1.2.2, 4.2.1.17, 5.1.99.4, 6.2.1.- | ACAA1 or HSD17B10 or HADHA or ACOX3 or ACOT7 or ACOT8 or ACOT2 or ECHS1 or SLC27A1 or HSD17B4 or HADHB or HADH or SLC27A3 or AASDH or ACOX1 or ACSF2 or SLC27A4 or ACAA2 or ACSF3 or ACOT4 or AMACR | -
HMR_6451 | 7-carboxy-gamma-tocotrienol + ATP + CoA + 3 H+ + H2O + NAD+ + O2 → 5-carboxy-gamma-chromanol + acetyl-CoA + AMP + H2O2 + NADH + PPi | mitochondria | 1.1.1.35, 1.3.1.34, 1.3.3.6, 2.3.1.16, 3.1.2.2, 3.1.2.27, 4.2.1.17, 5.1.99.4, 5.3.3.8, 6.2.1.- | ACAA1 or HSD17B10 or HADHA or ACOX3 or ACOT7 or ACOT8 or DECR1 or ACOT2 or ECHS1 or SLC27A1 or HSD17B4 or HADHB or HADH or SLC27A3 or AASDH or ACOX1 or ACSF2 or SLC27A4 or ACAA2 or ECI1 or ACSF3 or ACOT4 or ECI2 or AMACR or DECR2 | -
HMR_6453 | 5-carboxy-gamma-chromanol + ATP + CoA + H+ + H2O + NAD+ + O2 → AMP + gamma-carboxyethyl-hydroxychroman + H2O2 + NADH + PPi + propanoyl-CoA | mitochondria | 1.1.1.35, 1.3.3.6, 2.3.1.154, 2.3.1.16, 3.1.2.2, 4.2.1.17, 5.1.99.4, 6.2.1.- | ACAA1 or HSD17B10 or HADHA or ACOX3 or ACOT7 or ACOT8 or ACOT2 or ECHS1 or SLC27A1 or HSD17B4 or HADHB or HADH or SLC27A3 or AASDH or ACOX1 or ACSF2 or SLC27A4 or ACAA2 or ACSF3 or ACOT4 or AMACR | -
HMR_6464 | gamma-tocopherol + H+ + NADPH + O2 → 13-hydroxy-gamma-tocopherol + H2O + NADP+ | cytosol | 1.14.13.30 | CYP4F11 | 11997390
HMR_6466 | 13-hydroxy-gamma-tocopherol + NADPH + O2 → 13-carboxy-gamma-tocopherol + H+ + H2O + NADP+ | cytosol | 1.14.13.30 | CYP4F11 | 11997390
HMR_6470 | 13-carboxy-gamma-tocopherol + ATP + CoA + H+ + H2O + NAD+ + O2 → 11-carboxy-gamma-chromanol + AMP + H2O2 + NADH + PPi + propanoyl-CoA | mitochondria | - | - | -
HMR_6471 | 11-carboxy-gamma-chromanol + ATP + CoA + H+ + H2O + NAD+ + O2 → 9-carboxy-gamma-chromanol + acetyl-CoA + AMP + H2O2 + NADH + PPi | mitochondria | 1.1.1.35, 1.3.3.6, 2.3.1.154, 2.3.1.16, 3.1.2.2, 4.2.1.17, 5.1.99.4, 6.2.1.- | ACAA1 or HSD17B10 or HADHA or ACOX3 or ACOT7 or ACOT8 or ACOT2 or ECHS1 or SLC27A1 or HSD17B4 or HADHB or HADH or SLC27A3 or AASDH or ACOX1 or ACSF2 or SLC27A4 or ACAA2 or ACSF3 or ACOT4 or AMACR | -
HMR_6472 | 9-carboxy-gamma-chromanol + ATP + CoA + H+ + H2O + NAD+ + O2 → 7-carboxy-gamma-chromanol + AMP + H2O2 + NADH + PPi + propanoyl-CoA | mitochondria | 1.1.1.35, 1.3.3.6, 2.3.1.154, 2.3.1.16, 3.1.2.2, 4.2.1.17, 5.1.99.4, 6.2.1.- | ACAA1 or HSD17B10 or HADHA or ACOX3 or ACOT7 or ACOT8 or ACOT2 or ECHS1 or SLC27A1 or HSD17B4 or HADHB or HADH or SLC27A3 or AASDH or ACOX1 or ACSF2 or SLC27A4 or ACAA2 or ACSF3 or ACOT4 or AMACR | -
HMR_6473 | 7-carboxy-gamma-chromanol + ATP + CoA + H+ + H2O + NAD+ + O2 → 5-carboxy-gamma-chromanol + acetyl-CoA + AMP + H2O2 + NADH + PPi | mitochondria | 1.1.1.35, 1.3.3.6, 2.3.1.154, 2.3.1.16, 3.1.2.2, 4.2.1.17, 5.1.99.4, 6.2.1.- | ACAA1 or HSD17B10 or HADHA or ACOX3 or ACOT7 or ACOT8 or ACOT2 or ECHS1 or SLC27A1 or HSD17B4 or HADHB or HADH or SLC27A3 or AASDH or ACOX1 or ACSF2 or SLC27A4 or ACAA2 or ACSF3 or ACOT4 or AMACR | -
HMR_6476 | alpha-tocopherol + H+ + NADPH + O2 → 13-hydroxy-alpha-tocopherol + H2O + NADP+ | cytosol | 1.14.13.30 | CYP4F11 | 11997390
HMR_6478 | 13-hydroxy-alpha-tocopherol + NADPH + O2 → 13-carboxy-alpha-tocopherol + H+ + H2O + NADP+ | cytosol | 1.14.13.30 | CYP4F11 | 11997390
HMR_6482 | 13-carboxy-alpha-tocopherol + ATP + CoA + H+ + H2O + NAD+ + O2 → 11-carboxy-alpha-chromanol + AMP + H2O2 + NADH + PPi + propanoyl-CoA | mitochondria | - | - | -
HMR_6484 | 11-carboxy-alpha-chromanol + ATP + CoA + H+ + H2O + NAD+ + O2 → 9-carboxy-alpha-chromanol + acetyl-CoA + AMP + H2O2 + NADH + PPi | mitochondria | 1.1.1.35, 1.3.3.6, 2.3.1.154, 2.3.1.16, 3.1.2.2, 4.2.1.17, 5.1.99.4, 6.2.1.- | ACAA1 or HSD17B10 or HADHA or ACOX3 or ACOT7 or ACOT8 or ACOT2 or ECHS1 or SLC27A1 or HSD17B4 or HADHB or HADH or SLC27A3 or AASDH or ACOX1 or ACSF2 or SLC27A4 or ACAA2 or ACSF3 or ACOT4 or AMACR | -
HMR_6486 | 9-carboxy-alpha-chromanol + ATP + CoA + H+ + H2O + NAD+ + O2 → 7-carboxy-alpha-chromanol + AMP + H2O2 + NADH + PPi + propanoyl-CoA | mitochondria | 1.1.1.35, 1.3.3.6, 2.3.1.154, 2.3.1.16, 3.1.2.2, 4.2.1.17, 5.1.99.4, 6.2.1.- | ACAA1 or HSD17B10 or HADHA or ACOX3 or ACOT7 or ACOT8 or ACOT2 or ECHS1 or SLC27A1 or HSD17B4 or HADHB or HADH or SLC27A3 or AASDH or ACOX1 or ACSF2 or SLC27A4 or ACAA2 or ACSF3 or ACOT4 or AMACR | -
HMR_6488 | 7-carboxy-alpha-chromanol + ATP + CoA + H+ + H2O + NAD+ + O2 → 5-carboxy-alpha-chromanol + acetyl-CoA + AMP + H2O2 + NADH + PPi | mitochondria | - | - | -
HMR_6492 | gamma-CEHC-glucuronide + H2O ⇌ gamma-carboxyethyl-hydroxychroman + glucuronate + H+ | cytosol | 3.2.1.31 | GUSB | 10191290
HMR_6495 | 3-carboxy-alpha-chromanol + UDP-glucuronate → alpha-CEHC-glucuronide + UDP | cytosol | 2.4.1.17 | UGT1A6 | 10191290
HMR_6496 | alpha-CEHC-glucuronide + H2O → 3-carboxy-alpha-chromanol + glucuronate + H+ | cytosol | 3.2.1.31 | GUSB | 10191290, 11818531, 11087858, 10690708

Genes: CYP4F11, ACAA1, HSD17B10, HADHA, ACOX3, ACOT7, ACOT8, ACOT2, ECHS1, SLC27A1, HSD17B4, HADHB, HADH, SLC27A3, AASDH, ACOX1, ACSF2, SLC27A4, ACAA2, ACSF3, ACOT4, AMACR, DECR1, ECI1, ECI2, DECR2, GUSB, UGT1A6

Subsystem: Vitamin E metabolism